# De Novo Triacylglycerol Biosynthesis TG(14:0/22:1(13Z)/20:4(8Z,11Z,14Z,17Z)) (SMP0016568, PW017443)

Organism: Homo sapiens
Category: Metabolic

## Reactions and transport
1. NADH + Dihydroxyacetone phosphate + Hydrogen Ion => NAD + Glycerol 3-phosphate; catalysed by Glycerol-3-phosphate dehydrogenase [NAD(+)], cytoplasmic (GPD1)
2. Tetradecanoyl-CoA + Glycerol 3-phosphate => Coenzyme A + LPA(14:0/0:0); catalysed by Glycerol-3-phosphate acyltransferase 1, mitochondrial (GPAM)
3. LPA(14:0/0:0) + Erucoyl-CoA => Coenzyme A + PA(14:0/22:1(13Z)); catalysed by 1-acyl-sn-glycerol-3-phosphate acyltransferase alpha (AGPAT1)
4. Water + PA(14:0/22:1(13Z)) => Phosphate + DG(14:0/22:1(13Z)/0:0); catalysed by Phosphatidate phosphatase LPIN1 (LPIN1)
5. Eicosatetraenoyl-CoA + DG(14:0/22:1(13Z)/0:0) => Coenzyme A + TG(14:0/22:1(13Z)/20:4(8Z,11Z,14Z,17Z)); catalysed by Diacylglycerol O-acyltransferase 1 (DGAT1)

## Linked pathways
Glycolysis via Dihydroxyacetone phosphate

## Proteins
Glycerol-3-phosphate acyltransferase 1, mitochondrial (GPAM, Q9HCL2); Glycerol-3-phosphate dehydrogenase [NAD(+)], cytoplasmic (GPD1, P21695); 1-acyl-sn-glycerol-3-phosphate acyltransferase alpha (AGPAT1, Q99943); Diacylglycerol O-acyltransferase 1 (DGAT1, O75907); Phosphatidate phosphatase LPIN1 (LPIN1, Q14693)

## Metabolites
Coenzyme A; DG(14:0/22:1(13Z)/0:0); Dihydroxyacetone phosphate; Eicosatetraenoyl-CoA; Erucoyl-CoA; Glycerol 3-phosphate; Hydrogen Ion; LPA(14:0/0:0); NAD; NADH; PA(14:0/22:1(13Z)); Phosphate; TG(14:0/22:1(13Z)/20:4(8Z,11Z,14Z,17Z)); Tetradecanoyl-CoA; Water

## Description
A triglyceride (TG, triacylglycerol, TAG, or triacylglyceride) is an ester derived from glycerol and three fatty acids. Triglycerides are the main constituents of body fat in humans and other animals, as well as vegetable fat. They are also present in the blood to enable the bidirectional transference of adipose fat and blood glucose from the liver, and are a major component of human skin oils. (Wikipedia) De novo biosynthesis of triglycerides is also known as the phosphatidic acid pathway, and it is mainly associated with the liver and adipose tissue. All membrane-localized enzymes are coloured dark green in the image. First, dihydroxyacetone phosphate (or glycerone phosphate) from glycolysis is used by the cytosolic enzyme glycerol-3-phosphate dehydrogenase [NAD(+)] to synthesize sn-glycerol 3-phosphate. Second, the mitochondrial outer membrane enzyme glycerol-3-phosphate acyltransferase esterifies an acyl-group to the sn-1 position of sn-glycerol 3-phosphate to form 1-acyl-sn-glycerol 3-phosphate (lysophosphatidic acid or LPA). The next three steps are localized to the endoplasmic reticulum membrane. The enzyme 1-acyl-sn-glycerol-3-phosphate acyltransferase converts LPA into phosphatidic acid (1,2-diacyl-sn-glycerol 3-phosphate) by esterifying an acyl-group to the sn-2 position of the glycerol backbone. Next, magnesium-dependent phosphatidate phosphatase catalyzes the conversion of phosphatidic acid into diacylglycerol. Last, the enzyme diacylglycerol O-acyltransferase synthesizes triacylglycerol from diacylglycerol and a fatty acyl-CoA.

## References
PMID 18238778, PMID 21873652, PMID 16214399, PMID 8944226, PMID 24549054, PMID 7772607, PMID 14702039, PMID 17974005